Biosynthesis of amino acids - Candidatus Riesia pediculischaeffi
KEGG pathway rped01230
Organism: Candidatus Riesia pediculischaeffi (Prokaryotes > Bacteria > Enterobacteria > Riesia)
The steps and any description are KEGG's general ones. This genome's genes are matched to them by orthology.
Only part of this genome's gene assignments is listed here.
Class: Pathway map

This map presents a modular architecture of the biosynthesis pathways of twenty amino acids, which may be viewed as consisting of the core part and its extensions. The core part is the KEGG module for conversion of three-carbon compounds from glyceraldehyde-3P to pyruvate, together with the pathways around serine and glycine. This KEGG module is the most conserved one in the KEGG MODULE database and is found in almost all the completely sequenced genomes. The extensions are the pathways containing the reaction modules RM001, RM033, RM032, and RM002 for biosynthesis of branched-chain amino acids (left) and basic amino acids (bottom), and the pathways for biosynthesis of histidine and aromatic amino acids (top right). It is interesting to note that the so-called essential amino acids that cannot be synthesized in human and other organisms generally appear in these extensions. Furthermore, the bottom extension of basic amino acids appears to be most divergent containing multiple pathways for lysine biosynthesis and multiple gene sets for arginine biosynthesis.

## Reactions
* L-Aspartate 4-semialdehyde => (2S,4S)-4-Hydroxy-2,3,4,5-tetrahydrodipicolinate. L-Aspartate 4-semialdehyde + Pyruvate <=> (2S,4S)-4-Hydroxy-2,3,4,5-tetrahydrodipicolinate + H2O (R10147, EC 4.3.3.7). Catalysed by 4-hydroxy-tetrahydrodipicolinate synthase: AOQ87_02010.
* (2S,4S)-4-Hydroxy-2,3,4,5-tetrahydrodipicolinate => 2,3,4,5-Tetrahydrodipicolinate. 2,3,4,5-Tetrahydrodipicolinate + NAD+ + H2O <=> (2S,4S)-4-Hydroxy-2,3,4,5-tetrahydrodipicolinate + NADH + H+ (R04198, EC 1.17.1.8). Catalysed by 4-hydroxy-tetrahydrodipicolinate reductase: AOQ87_00185.
* (2S,4S)-4-Hydroxy-2,3,4,5-tetrahydrodipicolinate => 2,3,4,5-Tetrahydrodipicolinate. 2,3,4,5-Tetrahydrodipicolinate + NADP+ + H2O <=> (2S,4S)-4-Hydroxy-2,3,4,5-tetrahydrodipicolinate + NADPH + H+ (R04199, EC 1.17.1.8). Catalysed by 4-hydroxy-tetrahydrodipicolinate reductase: AOQ87_00185.
* 2,3,4,5-Tetrahydrodipicolinate => N-Succinyl-2-L-amino-6-oxoheptanedioate. Succinyl-CoA + 2,3,4,5-Tetrahydrodipicolinate + H2O <=> CoA + N-Succinyl-2-L-amino-6-oxoheptanedioate (R04365, EC 2.3.1.117). Catalysed by 2,3,4,5-tetrahydropyridine-2,6-dicarboxylate N-succinyltransferase: dapD (AOQ87_01045).
* 3-Dehydroshikimate => Shikimate. Shikimate + NADP+ <=> 3-Dehydroshikimate + NADPH + H+ (R02413, EC 1.1.1.25). Catalysed by shikimate dehydrogenase: AOQ87_00795.
* Shikimate => Shikimate 3-phosphate. ATP + Shikimate <=> ADP + Shikimate 3-phosphate (R02412, EC 2.7.1.71). Catalysed by shikimate kinase: aroK (AOQ87_00305).
* 3-Phospho-D-glycerate <=> 2-Phospho-D-glycerate. 2-Phospho-D-glycerate <=> 3-Phospho-D-glycerate (R01518, EC 5.4.2.11). Catalysed by 2,3-bisphosphoglycerate-dependent phosphoglycerate mutase: gpmA (AOQ87_01595).
* 2-Phospho-D-glycerate <=> Phosphoenolpyruvate. 2-Phospho-D-glycerate <=> Phosphoenolpyruvate + H2O (R00658, EC 4.2.1.11). Catalysed by enolase 1/2/3: eno (AOQ87_01715).

## Modules complete in this genome
* Shikimate pathway, phosphoenolpyruvate + erythrose-4P => chorismate (M00022)
